Halomonas_elongata_ModelV4 (EnuhBlaise/Halomonas-elongata-Genome-Scale-Model): Cysteine Metabolism
Organism: Halomonas elongata
13 reactions and 20 genes.
The model file names no subsystems; reactions are grouped by the subsystem or pathway that their identifiers have in BiGG, VMH, KEGG or MetaCyc, so a group may be only a fragment of its pathway.

- Cys-Gly + H2O -> L-Cysteine + Glycine in the cytosol. Alanyl aminopeptidase (cys-gly) (EC 3.4.13.18), encoded by fig_6666666_879901_peg_1412 or fig_6666666_879901_peg_2830 or fig_6666666_879901_peg_3317 or fig_6666666_879901_peg_458.
- L-Cysteine + H2O -> Hydrogen sulfide + Ammonium + Pyruvate in the cytosol. Cysteine Desulfhydrase (EC 4.4.1.8), encoded by fig_6666666_879901_peg_2897.
- O-Acetyl-L-serine + Hydrogen sulfide -> Acetate + L-Cysteine + H+ in the cytosol. Cysteine synthase (EC 2.5.1.65), encoded by fig_6666666_879901_peg_2445.
- L-Cysteine -> L-Alanine + Sulfur in the cytosol. Cysteine desulfurase, encoded by fig_6666666_879901_peg_1412.
- ATP + GTP + H2O + Sulfate -> Adenosine 5'-phosphosulfate + GDP + Phosphate + Diphosphate in the cytosol. Sulfate adenyltransferase (EC 2.7.7.4), encoded by fig_6666666_879901_peg_1590 or fig_6666666_879901_peg_639 or (fig_6666666_879901_peg_1590 and fig_6666666_879901_peg_1592).
- Adenosine 5'-phosphosulfate + ATP -> ADP + H+ + 3'-Phosphoadenylyl sulfate in the cytosol. Adenylyl-sulfate kinase (EC 2.7.1.25), encoded by fig_6666666_879901_peg_1702.
- 3'-Phosphoadenylyl sulfate + Reduced thioredoxin -> 2 H+ + Adenosine 3',5'-bisphosphate + Sulfite + Oxidized thioredoxin in the cytosol. Phosphoadenylyl-sulfate reductase (thioredoxin) (EC 1.8.4.8), encoded by fig_6666666_879901_peg_2923 or fig_6666666_879901_peg_2925 or (fig_6666666_879901_peg_1480 and fig_6666666_879901_peg_2923) or (fig_6666666_879901_peg_2923 and fig_6666666_879901_peg_2925).
- H2O + Adenosine 3',5'-bisphosphate -> AMP + Phosphate in the cytosol. 3',5'-bisphosphate nucleotidase (EC 3.1.3.7), encoded by fig_6666666_879901_peg_3870.
- 5 H+ + 3 NADPH + Sulfite -> 3 H2O + Hydrogen sulfide + 3 NADP+ in the cytosol. Sulfite reductase  NADPH2 (EC 1.8.1.2), encoded by fig_6666666_879901_peg_299.
- Glutaredoxin (reduced) + 3'-Phosphoadenylyl sulfate -> Glutaredoxin (oxidized) + 2 H+ + Adenosine 3',5'-bisphosphate + Sulfite in the cytosol. Phosphoadenylyl-sulfate reductase (glutaredoxin) (EC 1.8.4.8), encoded by fig_6666666_879901_peg_1107 or fig_6666666_879901_peg_2886 or fig_6666666_879901_peg_2923 or (fig_6666666_879901_peg_1107 and fig_6666666_879901_peg_2923) or (fig_6666666_879901_peg_2886 and fig_6666666_879901_peg_2923).
- Acetyl-CoA + L-Serine <-> O-Acetyl-L-serine + CoA in the cytosol. Serine O-acetyltransferase (EC 2.3.1.30), encoded by fig_6666666_879901_peg_1410 or fig_6666666_879901_peg_3795.
- O-Acetyl-L-serine + Thiosulfate -> Acetate + S-Sulfo-L-cysteine in the cytosol. O-acetyl-L-serine sulfhydrylase (EC 2.5.1.47), encoded by fig_6666666_879901_peg_2445 or fig_6666666_879901_peg_4020.
- 2 Reduced glutathione + S-Sulfo-L-cysteine -> L-Cysteine + Oxidized glutathione + H+ + Sulfite in the cytosol. S-sulfo-L-cysteine sulfite lyase, no gene assigned.